1496.3072.PATRIC.KEGGprot.bhi (csbl/cdifficile_diet_interactions): fatty acid beta-oxidation II (peroxisome)
Organism: an organism or community that the file does not name
3 reactions and 6 genes.
The model file names no subsystems; reactions are grouped by the subsystem or pathway that their identifiers have in BiGG, VMH, KEGG or MetaCyc, so a group may be only a fragment of its pathway.
The model names genes by KEGG entries, such as fnu:FN1424. These are probably homologs, not this organism's own genes.

- Hexanoyl-CoA + O2 => (2E)-Hexenoyl-CoA + H2O2 in the cytosol. Acyl-Coa Oxidase (EC 1.3.3.6), encoded by fnu:FN1424 or acac:EYQ97_00785 or ctc:CTC_01387 or cdc:CD196_0931 or psyt:DSAG12_01122 or nth:Nther_1881.
- Myristoyl-CoA + O2 => (2E)-Tetradecenoyl-CoA + H2O2 in the cytosol. Acyl-Coa Oxidase (EC 1.3.3.6), encoded by psyt:DSAG12_01122.
- O2 + Palmitoyl-CoA => (2E)-Hexadecenoyl-CoA + H2O2 in the cytosol. Acyl-Coa Oxidase (EC 1.3.3.6), encoded by psyt:DSAG12_01122.

Genes: fnu:FN1424, acac:EYQ97_00785, ctc:CTC_01387, cdc:CD196_0931, psyt:DSAG12_01122, nth:Nther_1881